Lipid Metabolism in an organism or community that the file does not name
Subsystem of SRR9220085.asm1 (Gibbons-Lab/2021_microbiome_course_data), a genome-scale metabolic model of an organism or community that the file does not name. It holds 7 reactions and 3 genes.
The model file names no subsystems; reactions are grouped by the subsystem or pathway that their identifiers have in BiGG, VMH, KEGG or MetaCyc, so a group may be only a fragment of its pathway.

- D-Glucarate [extracellular space] <=> D-Glucarate [cytosol]. Transport by Glut-5 Transporter into Extracellular Space, no gene assigned.
- ATP + (R)-Glycerate => 3-Phospho-D-glycerate + ADP + H+ in the cytosol. Glycerate kinase, encoded by k141_20_231.
- Sn-Glycero-3-phosphocholine + H2O => Choline + Glycerol 3-phosphate + H+ in the extracellular space. Glycerophosphodiester phosphodiesterase (Glycerophosphocholine), encoded by k141_23_335.
- Glycerophosphoglycerol + H2O => Glycerol 3-phosphate + Glycerol + H+ in the extracellular space. Glycerophosphodiester phosphodiesterase (Glycerophosphoethanolamine), encoded by k141_23_335.
- Glycerophosphoserine + H2O => Glycerol 3-phosphate + H+ + L-Serine in the extracellular space. Glycerophosphodiester phosphodiesterase (Glycerophosphoserine), encoded by k141_23_335.
- Glycerophosphoglycerol [extracellular space] + H2O [cytosol] => Glycerol 3-phosphate [cytosol] + Glycerol [cytosol] + H+ [cytosol]. Glycerophosphodiester phosphodiesterase (Glycerophosphoglycerol), encoded by k141_23_335.
- H2O + NAD+ <=> AMP + NMN + 2 H+ in the cytosol. NAD diphosphatase, peroxisomal, encoded by k141_11_540.